RA11 (SystemsBioinformatics/pub-data): mixed acid fermentation
Organism: Pseudomonas putida KT2440
13 reactions and 19 genes.

1. phosphotransacetylase;phosphate acetyltransferase, EC 2.3.1.8
   acetyl-CoA + phosphate <=> acetyl phosphate + CoA  (system)
   Genes: PP_0774

2. acetate kinase, EC 2.7.2.1
   acetate + ATP <=> acetyl phosphate + ADP  (system)
   Genes: PP_1457

3. formate hydrogenlyase complex
   formate + H+ => CO2 + H2  (system)
   Genes: PP_1080

4. malate dehydrogenase;malate dehydrogenase (NAD);malate dehydrogenase (NAD-linked), EC 1.1.1.37
   (S)-malate + NAD+ <=> NADH + oxaloacetate + H+  (system)
   Genes: PP_0654

5. citrate synthase;, EC 2.3.3.16, 2.3.3.1
   acetyl-CoA + oxaloacetate + H2O => citrate + CoA + H+  (system)
   Genes: PP_4194

6. aconitase;citrate hydro-lyase (cis-aconitate-forming);aconitate hydratase;citrate dehydratase;Cytoplasmic aconitate hydratase
   citrate <=> cis-aconitate + H2O  (system)
   Genes: PP_2112 or PP_2336 or PP_2339

7. aconitate hydratase;D-threo-isocitrate hydro-lyase (cis-aconitate-forming);aconitase
   cis-aconitate + H2O <=> D-threo-isocitrate  (system)
   Genes: PP_2112 or PP_2336 or PP_2339

8. isocitrate dehydrogenase;NADP-dependent isocitrate dehydrogenase;NADP+-dependent isocitrate dehydrogenase, EC 1.1.1.42
   NADP+ + D-threo-isocitrate <=> 2-oxoglutarate + CO2 + NADPH  (system)
   Genes: PP_4012

9. phosphoenolpyruvate carboxylase, EC 4.1.1.31
   hydrogencarbonate + phosphoenolpyruvate => oxaloacetate + phosphate  (system)
   Genes: PP_1505

10. pyruvate kinase, EC 2.7.1.40
   ADP + phosphoenolpyruvate + H+ => ATP + pyruvate  (system)
   Genes: PP_1362 or PP_4301

11. D-lactate dehydrogenase, EC 1.1.1.28
   NADH + H+ + pyruvate => (R)-lactate + NAD+  (system)
   Genes: PP_1649 or PP_3225

12. fumarase;fumarase B;fumarate hydratase;fumarase C;;fumarase A, EC 4.2.1.2
   (S)-malate <=> fumarate + H2O  (system)
   Genes: PP_0897 or PP_0944 or PP_1755

13. alcohol dehydrogenase;ethanol dehydrogenase;NAD-dependent alcohol dehydrogenase;ethanol:NAD+ oxidoreductase, EC 1.1.1.1
   ethanol + NAD+ <=> acetaldehyde + NADH + H+  (system)
   Genes: PP_3839 or PP_4760

Genes: PP_0774, PP_4194, PP_1080, PP_0654, PP_4012, PP_1505, PP_1457, PP_1362, PP_4301, PP_2112, PP_2336, PP_2339, PP_0897, PP_0944, PP_1755, PP_1649, PP_3225, PP_3839, PP_4760